One subsystem of EMBL GEMs Lachnospiraceae bacterium KH1P17, a genome-scale metabolic model of Lachnospiraceae bacterium KH1P17: 6 reactions and 1 gene.
The model file names no subsystems; reactions are grouped by the subsystem or pathway that their identifiers have in BiGG, VMH, KEGG or MetaCyc, so a group may be only a fragment of its pathway.

1. 3 Hydroxyacyl ACPCoA Transacylase
   (R)-3-Hydroxydecanoyl-[acyl-carrier protein] + CoA <-> Acyl carrier protein + (R)-Hydroxydecanoyl-CoA  (cytosol)

2. 3 Hydroxyacyl ACPCoA Transacylase
   (R)-3-Hydroxydodecanoyl-[acyl-carrier protein] + CoA <-> Acyl carrier protein + (R)-3-Hydroxydodecanoyl-CoA  (cytosol)

3. 3 Hydroxyacyl ACPCoA Transacylase
   (R)-3-Hydroxyhexanoyl-[acyl-carrier protein] + CoA <-> Acyl carrier protein + (R)-Hydroxyhexanoyl-CoA  (cytosol)

4. 3R  3 Hydroxyacyl CoANADP oxidoreductase, EC 1.1.1.36
   3-Oxohexanoyl-CoA + H+ + NADPH <-> NADP+ + (R)-Hydroxyhexanoyl-CoA  (cytosol)
   Genes: WP_079483822.1

5. R  Hydroxyacyl CoANADP oxidoreductase
   3-Oxododecanoyl-CoA + H+ + NADPH <-> NADP+ + (R)-3-Hydroxydodecanoyl-CoA  (cytosol)
   Genes: WP_079483822.1

6. 3R  3 Hydroxyacyl CoANADP oxidoreductase, EC 1.1.1.36
   3-Oxodecanoyl-CoA + H+ + NADPH <-> NADP+ + (R)-Hydroxydecanoyl-CoA  (cytosol)
   Genes: WP_079483822.1

Subsystem: PHAs Metabolism